Cardiolipin Biosynthesis CL(14:1(9Z)/18:1(9Z)/22:1(13Z)/22:1(13Z)) (SMP0097498, PW098521)

Organism: Drosophila melanogaster
Category: Metabolic

Steps
1. NADH + Dihydroxyacetone phosphate + Hydrogen Ion => NAD + Glycerol 3-phosphate; enzyme: Glycerol-3-phosphate dehydrogenase [NAD(+)], cytoplasmic (Gpdh)
2. Myristoleoyl-CoA + Glycerol 3-phosphate => Coenzyme A + LPA(14:1(9Z)/0:0); enzyme: BcDNA.GH07066 (mino)
3. Oleoyl-CoA + LPA(14:1(9Z)/0:0) => Coenzyme A + PA(14:1(9Z)/18:1(9Z)); enzyme: 1-acyl-sn-glycerol-3-phosphate acyltransferase (Agpat1)
4. Transport: PA(14:1(9Z)/18:1(9Z)) [Mitochondrial Outer Membrane] => PA(14:1(9Z)/18:1(9Z)) [Mitochondrial Inner Membrane]
5. Cytidine triphosphate + PA(14:1(9Z)/18:1(9Z)) => CDP-DG(14:1(9Z)/18:1(9Z)) + Pyrophosphate; enzyme: Phosphatidate cytidylyltransferase (CdsA-RA); EC 2.7.7.41
6. CDP-DG(14:1(9Z)/18:1(9Z)) + Glycerol 3-phosphate => Cytidine monophosphate + PGP(14:1(9Z)/18:1(9Z)); enzyme: CDP-diacylglycerol--glycerol-3-phosphate 3-phosphatidyltransferase (PL D); EC 2.7.8.5
7. Water + PGP(14:1(9Z)/18:1(9Z)) => PG(14:1(9Z)/18:1(9Z)) + Phosphate; enzyme: Phosphatidylglycerophosphatase and protein-tyrosine phosphatase 1 (PTPMT1)
8. CDP-DG(22:1(13Z)/22:1(13Z)) + PG(14:1(9Z)/18:1(9Z)) => Cytidine monophosphate + CL(14:1(9Z)/18:1(9Z)/22:1(13Z)/22:1(13Z)); enzyme: Probable cardiolipin synthase (CMP-forming) (CLS)

Linked pathways
Glycolysis via Dihydroxyacetone phosphate

Proteins
Phosphatidate cytidylyltransferase (CdsA-RA, B6IDT4); BcDNA.GH07066 (mino, Q9Y137); 1-acyl-sn-glycerol-3-phosphate acyltransferase (Agpat1, Q9VYJ4); Glycerol-3-phosphate dehydrogenase [NAD(+)], cytoplasmic (Gpdh, Q9VML0); CDP-diacylglycerol--glycerol-3-phosphate 3-phosphatidyltransferase (PL D, Q9VE36); Phosphatidylglycerophosphatase and protein-tyrosine phosphatase 1 (PTPMT1, Q9VCI6); Probable cardiolipin synthase (CMP-forming) (CLS, Q9VBN4)

Metabolites
CDP-DG(14:1(9Z)/18:1(9Z)); CDP-DG(22:1(13Z)/22:1(13Z)); CL(14:1(9Z)/18:1(9Z)/22:1(13Z)/22:1(13Z)); Coenzyme A; Cytidine monophosphate; Cytidine triphosphate; Dihydroxyacetone phosphate; Glycerol 3-phosphate; Hydrogen Ion; LPA(14:1(9Z)/0:0); Myristoleoyl-CoA; NAD; NADH; Oleoyl-CoA; PA(14:1(9Z)/18:1(9Z)); PG(14:1(9Z)/18:1(9Z)); PGP(14:1(9Z)/18:1(9Z)); Phosphate; Pyrophosphate; Water

Description
Cardiolipin (CL) is an important component of the inner mitochondrial membrane where it constitutes about 20% of the total lipid composition. It is essential for the optimal function of numerous enzymes that are involved in mitochondrial energy metabolism (Wikipedia). Cardiolipin biosynthesis occurs mainly in the mitochondria, but there also exists an alternative synthesis route for CDP-diacylglycerol that takes place in the endoplasmic reticulum. This second route may supplement this pathway. All membrane-localized enzymes are coloured dark green in the image. First, dihydroxyacetone phosphate (or glycerone phosphate) from glycolysis is used by the cytosolic enzyme glycerol-3-phosphate dehydrogenase [NAD(+)] to synthesize sn-glycerol 3-phosphate. Second, the mitochondrial outer membrane enzyme glycerol-3-phosphate acyltransferase esterifies an acyl-group to the sn-1 position of sn-glycerol 3-phosphate to form 1-acyl-sn-glycerol 3-phosphate (lysophosphatidic acid or LPA). Third, the enzyme 1-acyl-sn-glycerol-3-phosphate acyltransferase converts LPA into phosphatidic acid (PA or 1,2-diacyl-sn-glycerol 3-phosphate) by esterifying an acyl-group to the sn-2 position of the glycerol backbone. PA is then transferred to the inner mitochondrial membrane to continue cardiolipin synthesis. Fourth, magnesium-dependent phosphatidate cytidylyltransferase catalyzes the conversion of PA into CDP-diacylglycerol. Fifth, CDP-diacylglycerol--glycerol-3-phosphate 3-phosphatidyltransferase synthesizes phosphatidylglycerophosphate (PGP). Sixth, phosphatidylglycerophosphatase and protein-tyrosine phosphatase dephosphorylates PGP to form phosphatidylglycerol (PG). Last, cardiolipin synthase catalyzes the synthesis of cardiolipin by transferring a phosphatidyl group from a second CDP-diacylglycerol to PG. It requires a divalent metal cation cofactor.